Sulfur metabolism in Sideroxydans lithotrophicus (strain ES-1)
Subsystem of Path2Models BMID000000140387, a genome-scale metabolic model of Sideroxydans lithotrophicus (strain ES-1). It holds 13 reactions and 24 genes.
The model assigns no subsystems; reactions are grouped by the KEGG pathway of their KEGG reaction, so a group may be only a fragment of its pathway. Arrows are two-way because the pipeline did not curate directions.

1. O3-acetyl-L-serine:hydrogen-sulfide 2-amino-2-carboxyethyltransferase, EC 2.5.1.47, 2.5.1.49, 2.5.1.65, 4.2.99.8
   acetate + L-cysteine zwitterion <-> O-acetyl-L-serine zwitterion + hydrogen sulfide  (intracellular)
   Genes: Slit_1171 or Slit_1172 or MetaCyc_GH9F_1189_MONOMER or MetaCyc_GH9F_1190_MONOMER
   KEGG R00897

2. acetyl-CoA:L-serine O-acetyltransferase, EC 2.3.1.30
   CoA + O-acetyl-L-serine zwitterion <-> acetyl-CoA(4-) + L-serine  (intracellular)
   Genes: Slit_0808 or Slit_2257 or MetaCyc_GH9F_824_MONOMER or MetaCyc_GH9F_2304_MONOMER
   KEGG R00586

3. O4-succinyl-L-homoserine:hydrogen sulfide S-(3-amino-3-carboxypropyl)transferase, EC 2.5.1.-, 2.5.1.48, 4.2.99.9
   O-succinyl-L-homoserinate(1-) + hydrogen sulfide <-> homocysteine zwitterion + succinate(2-)  (intracellular)
   Genes: Slit_2107
   KEGG R01288

4. hydrogen-sulfide:NADP+ oxidoreductase, EC 1.8.1.2, 1.8.2.2
   3 H2O + 3 NADP(+) + hydrogen sulfide <-> 3 H(+) + 3 NADPH + HSO(3)(-)  (intracellular)
   Genes: Slit_1032 or MetaCyc_GH9F_1049_MONOMER
   KEGG R00858

5. adenosine 3',5'-bisphosphate,sulfite:oxidized-thioredoxin oxidoreductase (3'-phosphoadenosine-5'-phosphosulfate -forming), EC 1.8.4.8
   H(+) + thioredoxin disulfide + adenosine 3',5'-bisphosphate + HSO(3)(-) <-> thioredoxin + 3'-phosphoadenosine-5'-phosphosulfate  (intracellular)
   Genes: Slit_1033 or MetaCyc_GH9F_2000_MONOMER or MetaCyc_GH9F_1050_MONOMER
   KEGG R02021

6. ATP:adenylylsulfate 3'-phosphotransferase, EC 2.7.1.25
   H(+) + 3'-phosphoadenosine-5'-phosphosulfate + ADP <-> adenosine 5'-phosphosulfate + ATP  (intracellular)
   Genes: MetaCyc_GH9F_1052_MONOMER
   KEGG R00509

7. ATP:sulfate adenylyltransferase, EC 2.7.7.4
   H(+) + ATP + sulfate <-> diphosphate(3-) + adenosine 5'-phosphosulfate  (intracellular)
   Genes: Slit_1034 or Slit_1035 or Slit_1712 or MetaCyc_GH9F_1051_MONOMER or MetaCyc_GH9F_1052_MONOMER or MetaCyc_GH9F_1745_MONOMER
   KEGG R00529

8. AMP,sulfite:acceptor oxidoreductase (adenosine-5'-phosphosulfate-forming), EC 1.8.99.2
   H(+) + AMP + HSO(3)(-) + FAD <-> adenosine 5'-phosphosulfate + FADH2  (intracellular)
   Genes: Slit_1714 or Slit_1715
   KEGG R08553

9. ADP:sulfate adenylyltransferase, EC 2.7.7.5
   H(+) + sulfate + ADP <-> adenosine 5'-phosphosulfate + phosphate  (intracellular)
   Genes: Slit_1034 or Slit_1035 or Slit_1712
   KEGG R00530

10. Adenylylsulfate sulfohydrolase, EC 3.6.2.1
   H2O + adenosine 5'-phosphosulfate <-> 2 H(+) + AMP + sulfate  (intracellular)
   Genes: Slit_1034 or Slit_1035 or Slit_1712
   KEGG R00531

11. Hydrogen-sulfide:ferredoxin oxidoreductase, EC 1.8.7.1
   8 H(+) + 3 reduced ferredoxin + HSO(3)(-) <-> 3 oxidized ferredoxin + 3 H2O + hydrogen sulfide  (intracellular)
   Genes: Slit_1032 or MetaCyc_GH9F_1049_MONOMER
   KEGG R00859

12. hydrogen-sulfide:acceptor oxidoreductase, EC 1.8.99.1
   3 H2O + hydrogen sulfide + an oxidized electron acceptor <-> 6 H(+) + AH2 + HSO(3)(-)  (intracellular)
   Genes: Slit_1032
   KEGG R00861

13. Trithionate: (acceptor) oxidoreductase, EC 1.8.99.3
   (O(3)S.S.SO(3))(2-) + H2O + 2 H2O + an oxidized electron acceptor <-> AH2 + 3 HSO(3)(-)  (intracellular)
   Genes: MetaCyc_GH9F_1718_MONOMER or MetaCyc_GH9F_1719_MONOMER
   KEGG R00295

Genes: Slit_1034, Slit_1035, Slit_1712, MetaCyc_GH9F_1051_MONOMER, MetaCyc_GH9F_1052_MONOMER, MetaCyc_GH9F_1745_MONOMER, Slit_2107, Slit_1171, Slit_1172, MetaCyc_GH9F_1189_MONOMER, MetaCyc_GH9F_1190_MONOMER, Slit_0808, Slit_2257, MetaCyc_GH9F_824_MONOMER, MetaCyc_GH9F_2304_MONOMER, Slit_1033, MetaCyc_GH9F_2000_MONOMER, MetaCyc_GH9F_1050_MONOMER, Slit_1714, Slit_1715, Slit_1032, MetaCyc_GH9F_1049_MONOMER, MetaCyc_GH9F_1718_MONOMER, MetaCyc_GH9F_1719_MONOMER